Cardiolipin Biosynthesis CL(i-13:0/i-19:0/23:0/a-25:0) (SMP0525141)

Organism: Mus musculus
Category: Metabolite Pathway / Metabolic

Description
Cardiolipin (CL) is an important component of the inner mitochondrial membrane where it constitutes about 20% of the total lipid composition. It is essential for the optimal function of numerous enzymes that are involved in mitochondrial energy metabolism (Wikipedia). Cardiolipin biosynthesis occurs mainly in the mitochondria, but there also exists an alternative synthesis route for CDP-diacylglycerol that takes place in the endoplasmic reticulum. This second route may supplement this pathway. All membrane-localized enzymes are coloured dark green in the image. First, dihydroxyacetone phosphate (or glycerone phosphate) from glycolysis is used by the cytosolic enzyme glycerol-3-phosphate dehydrogenase [NAD(+)] to synthesize sn-glycerol 3-phosphate. Second, the mitochondrial outer membrane enzyme glycerol-3-phosphate acyltransferase esterifies an acyl-group to the sn-1 position of sn-glycerol 3-phosphate to form 1-acyl-sn-glycerol 3-phosphate (lysophosphatidic acid or LPA). Third, the enzyme 1-acyl-sn-glycerol-3-phosphate acyltransferase converts LPA into phosphatidic acid (PA or 1,2-diacyl-sn-glycerol 3-phosphate) by esterifying an acyl-group to the sn-2 position of the glycerol backbone. PA is then transferred to the inner mitochondrial membrane to continue cardiolipin synthesis. Fourth, magnesium-dependent phosphatidate cytidylyltransferase catalyzes the conversion of PA into CDP-diacylglycerol. Fifth, CDP-diacylglycerol--glycerol-3-phosphate 3-phosphatidyltransferase synthesizes phosphatidylglycerophosphate (PGP). Sixth, phosphatidylglycerophosphatase and protein-tyrosine phosphatase dephosphorylates PGP to form phosphatidylglycerol (PG). Last, cardiolipin synthase catalyzes the synthesis of cardiolipin by transferring a phosphatidyl group from a second CDP-diacylglycerol to PG. It requires a divalent metal cation cofactor.

Reactions among these elements
1. Dihydroxyacetone phosphate + NADH => Glycerol 3-phosphate + NAD; enzyme: Glycerol-3-phosphate dehydrogenase [NAD(+)], cytoplasmic (Gpd1)
2. Isotridecanoyl-CoA + Glycerol 3-phosphate => Coenzyme A + LysoPA(i-13:0/0:0); enzyme: Glycerol-3-phosphate acyltransferase
3. LysoPA(i-13:0/0:0) + Isononadecanoyl-CoA => PA(i-13:0/i-19:0) + Coenzyme A; enzyme: 1-Acyl-sn-glycerol-3-phosphate acyltransferase epsilon
4. Cytidine triphosphate + PA(i-13:0/i-19:0) => Pyrophosphate + CDP-DG(i-13:0/i-19:0); enzyme: Phosphatidate cytidylyltransferase 2
5. CDP-DG(i-13:0/i-19:0) + Glycerol 3-phosphate => PGP(i-13:0/i-19:0) + Cytidine monophosphate; enzyme: CDP-diacylglycerol--glycerol-3-phosphate 3-phosphatidyltransferase, mitochondrial

Proteins
Glycerol-3-phosphate dehydrogenase [NAD(+)], cytoplasmic (Gpd1, P13707); Glycerol-3-phosphate dehydrogenase [NAD(+)], cytoplasmic (Gpd1, Q5DTS5); 1-Acyl-sn-glycerol-3-phosphate acyltransferase epsilon (Agpat5, Q9D1E8); 1-acyl-sn-glycerol-3-phosphate acyltransferase epsilon (Agpat5, Q8CGN6); Phosphatidate cytidylyltransferase 2 (Cds2, Q99L43); Phosphatidate cytidylyltransferase 2 (Cds2, Q6NSU1); CDP-diacylglycerol--glycerol-3-phosphate 3-phosphatidyltransferase, mitochondrial (Pgs1, Q8BHF7); CDP-diacylglycerol--glycerol-3-phosphate 3-phosphatidyltransferase, mitochondrial (Pgs1, Q8R4R7); Phosphatidylglycerophosphatase and protein-tyrosine phosphatase 1 (Ptpmt1, Q66GT5); Phosphatidylglycerophosphatase and protein-tyrosine phosphatase 1 (Ptpmt1, Q9D622); Glycerol-3-phosphate acyltransferase; Cardiolipin synthase

Genes in the diagram
Gpam, Crls1

Metabolites
CDP-DG(i-13:0/i-19:0); Coenzyme A; Cytidine monophosphate; Cytidine triphosphate; Dihydroxyacetone phosphate; Glycerol 3-phosphate; Hydrogen Ion; Isononadecanoyl-CoA; Isotridecanoyl-CoA; LysoPA(i-13:0/0:0); NAD; NADH; PA(i-13:0/i-19:0); PG(16:0/16:0); PGP(i-13:0/i-19:0); Phosphate; Pyrophosphate; Water

References
PMID 3027100, PMID 3755721, PMID 3015943, PMID 1721057, PMID 16682971, PMID 16141072